One subsystem of KBase model GCF_001586165.1, a genome-scale metabolic model of Obesumbacterium proteus: 16 reactions and 18 genes.
The model file names no subsystems; reactions are grouped by the subsystem or pathway that their identifiers have in BiGG, VMH, KEGG or MetaCyc, so a group may be only a fragment of its pathway.

reaction | equation | compartment | EC | gene rule | PMID
NADPH:NAD+ oxidoreductase (B-specific) | NAD + NADPH <-> NADH + NADP | cytosol | 1.6.1.1, 1.6.1.2, 1.6.1.3 | DSM2777_RS03470 or DSM2777_RS16500 or DSM2777_RS16495 | -
ATP:NAD+ 2'-phosphotransferase | ATP + NAD <-> NADP + ADP + H+ | cytosol | 2.7.1.23 | DSM2777_RS20610 | -
L-aspartate:oxygen oxidoreductase | O2 + L-Aspartate -> H2O2 + H+ + Iminoaspartate | cytosol | 1.4.3.16 | DSM2777_RS20580 | -
glycerone phosphate:iminosuccinate alkyltransferase (cyclizing) | Glycerone-phosphate + Iminoaspartate -> 2 H2O + Phosphate + Quinolinate | cytosol | 2.5.1.72 | DSM2777_RS12245 | -
Nicotinate-nucleotide:pyrophosphate phosphoribosyltransferase (carboxylating) | H+ + PRPP + Quinolinate -> CO2 + PPi + Nicotinate ribonucleotide | cytosol | 2.4.2.19 | DSM2777_RS07310 | -
Nicotinate D-ribonucleotide phosphohydrolase | H2O + Nicotinate ribonucleotide -> Phosphate + Nicotinate D-ribonucleoside | cytosol | 3.1.3.5 | DSM2777_RS11960 | -
Nicotinate D-ribonucleoside:orthophosphate ribosyltransferase | Phosphate + Nicotinate D-ribonucleoside <-> H+ + Niacin + Ribose 1-phosphate | cytosol | 2.4.2.1 | DSM2777_RS00650 and DSM2777_RS21955 and DSM2777_RS15430 | -
Nicotinate D-ribonucleotide:diphosphate phosphoribosyltransferase | PPi + Nicotinate ribonucleotide <-> PRPP + Niacin | cytosol | 2.4.2.11 | DSM2777_RS13675 | -
N-Ribosylnicotinamide:orthophosphate ribosyltransferase | Phosphate + N-Ribosylnicotinamide <-> H+ + Nicotinamide + Ribose 1-phosphate | cytosol | 2.4.2.1 | (DSM2777_RS00650 and DSM2777_RS21955 and DSM2777_RS15430) or DSM2777_RS16750 | -
Nicotinamide amidohydrolase | H2O + Nicotinamide -> NH3 + Niacin | cytosol | 3.5.1.19, 3.5.1.4 | DSM2777_RS10095 | -
ATP:nicotinamide-nucleotide adenylyltransferase | ATP + Nicotinate ribonucleotide <-> PPi + Deamido-NAD | cytosol | 2.7.7.1, 2.7.7.18 | DSM2777_RS11645 | -
Deamido-NAD+:L-glutamine amido-ligase (AMP-forming) | H2O + ATP + L-Glutamine + Deamido-NAD -> NAD + PPi + AMP + L-Glutamate + 2 H+ | cytosol | 6.3.5.1 | DSM2777_RS07975 | -
deamido-NAD+:ammonia ligase (AMP-forming) | ATP + NH3 + Deamido-NAD -> NAD + PPi + AMP + 2 H+ | cytosol | 6.3.1.5, 6.3.5.1 | DSM2777_RS07975 | -
Nicotinamide ribonucleotide phosphohydrolase | H2O + Nicotinamide ribonucleotide -> Phosphate + N-Ribosylnicotinamide | cytosol | 3.1.3.5 | DSM2777_RS11960 or DSM2777_RS14915 | -
ATP:N-ribosylnicotinamide 5'-phosphotransferase | ATP + N-Ribosylnicotinamide <-> ADP + H+ + Nicotinamide ribonucleotide | cytosol | 2.7.1.22 | DSM2777_RS06660 | -
ATP:nicotinamide-nucleotide adenylyltransferase | ATP + Nicotinamide ribonucleotide <-> NAD + PPi | cytosol | 2.7.7.1, 2.7.7.18 | DSM2777_RS06660 | -

Genes: DSM2777_RS12245, DSM2777_RS11960, DSM2777_RS07975, DSM2777_RS14915, DSM2777_RS07310, DSM2777_RS10095, DSM2777_RS11645, DSM2777_RS00650, DSM2777_RS21955, DSM2777_RS15430, DSM2777_RS16750, DSM2777_RS06660, DSM2777_RS03470, DSM2777_RS16500, DSM2777_RS16495, DSM2777_RS13675, DSM2777_RS20610, DSM2777_RS20580

Subsystem: Nicotinate and nicotinamide metabolism